One subsystem of KBase model GCF_000010525.1, a genome-scale metabolic model of Azorhizobium caulinodans ORS 571: 92 reactions and 13 genes.
The model file names no subsystems; reactions are grouped by the subsystem or pathway that their identifiers have in BiGG, VMH, KEGG or MetaCyc, so a group may be only a fragment of its pathway.

reaction | equation | compartment | EC | gene rule | PMID
Lysophospholipase L1 (2-acylglycerophosphoethanolamine, n-C16:1) (periplasm) | H2O + 1-Acyl-sn-glycero-3-phosphoethanolamine hexadec-9-enoyl <=> H+ + Glycerophosphoethanolamine + hexadecenoate | cytosol | 3.1.1.5 | AZC_RS21900 | -
Lysophospholipase L2 (2-acylglycerophosphoethanolamine, n-C12:0) | H2O + 2-Acyl-sn-glycero-3-phosphoethanolamine dodecanoyl <=> H+ + Glycerophosphoethanolamine + ddca | cytosol | 3.1.1.5 | AZC_RS21900 | -
Lysophospholipase L1 (2-acylglycerophosphoethanolamine, n-C18:1) (periplasm) | H2O + L-2-Lysophosphatidylethanolamine <=> H+ + Glycerophosphoethanolamine + octadecenoate | cytosol | 3.1.1.5 | AZC_RS21900 | -
Lysophospholipase L2 (2-acylglycerophosphoethanolamine, n-C16:0) | H2O + 2-Acyl-sn-glycero-3-phosphoethanolamine (n-C16:0) <=> H+ + Palmitate + Glycerophosphoethanolamine | cytosol | 3.1.1.5 | AZC_RS21900 | -
Lysophospholipase L1 (2-acylglycerophosphotidate, n-C16:0) (periplasm) | H2O + 1-hexadecanoyl-sn-glycerol 3-phosphate <=> 2 H+ + Glycerol-3-phosphate + Palmitate | cytosol | 3.1.1.5 | AZC_RS21900 | -
Lysophospholipase L2 (2-acylglycerophosphotidate, n-C12:0) | H2O + 2-dodecanoyl-sn-glycerol 3-phosphate <=> 2 H+ + Glycerol-3-phosphate + ddca | cytosol | 3.1.1.5 | AZC_RS21900 | -
Lysophospholipase L1 (2-acylglycerophosphotidate, n-C12:0) (periplasm) | H2O + 1-dodecanoyl-sn-glycerol 3-phosphate <=> H+ + Glycerol-3-phosphate + ddca | cytosol | 3.1.1.5 | AZC_RS21900 | -
Lysophospholipase L2 (2-acylglycerophosphotidate, n-C18:1) | H2O + 2-octadec-11-enoyl-sn-glycerol 3-phosphate <=> 2 H+ + Glycerol-3-phosphate + octadecenoate | cytosol | 3.1.1.5 | AZC_RS21900 | -
Lysophospholipase L1 (2-acylglycerophosphotidate, n-C18:1) (periplasm) | H2O + 1-octadec-11-enoyl-sn-glycerol 3-phosphate <=> 2 H+ + Glycerol-3-phosphate + octadecenoate | cytosol | 3.1.1.5 | AZC_RS21900 | -
sn-Glycerol-3-phosphate:NADP+ 2-oxidoreductase | NADP + Glycerol-3-phosphate <=> NADPH + H+ + Glycerone-phosphate | cytosol | 1.1.1.94 | AZC_RS01335 | -
sn-Glycerol-3-phosphate:NAD+ 2-oxidoreductase | NAD + Glycerol-3-phosphate <=> NADH + H+ + Glycerone-phosphate | cytosol | 1.1.1.8, 1.1.1.94 | AZC_RS01335 | -
sn-Glycerol-3-phosphate:(acceptor) 2-oxidoreductase | FAD + H+ + Glycerol-3-phosphate <=> Glycerone-phosphate + FADH2 | cytosol | 1.1.5.3, 1.1.99.5 | AZC_RS14015 | -
glycerol-3-phosphate acyltransferase (C18:0) | H+ + Glycerol-3-phosphate + Octadecanoyl-ACP => ACP + 1-octadecanoyl-sn-glycerol 3-phosphate | cytosol | 2.3.1.15 | AZC_RS11880 and AZC_RS14735 | -
Lysophospholipase L1 (2-acylglycerophosphotidate, n-C18:0) (periplasm) | H2O + 1-octadecanoyl-sn-glycerol 3-phosphate <=> H+ + Glycerol-3-phosphate + ocdca | cytosol | 3.1.1.5 | AZC_RS21900 | -
Phosphatidylglycerol synthase (n-C16:0) | Glycerol-3-phosphate + CDP-1,2-dihexadecanoylglycerol <=> CMP + Phosphatidylglycerophosphate dihexadecanoyl | cytosol | 2.7.8.5 | AZC_RS20355 | -
Phosphatidylglycerol synthase (n-C18:1) | Glycerol-3-phosphate + CDP-1,2-dioctadec-11-enoylglycerol <=> CMP + Phosphatidylglycerophosphate dioctadec-11-enoyl | cytosol | 2.7.8.5 | AZC_RS20355 | -
Lysophospholipase L2 (2-acylglycerophosphotidate, n-C18:0) | H2O + 2-octadecanoyl-sn-glycerol 3-phosphate <=> 2 H+ + Glycerol-3-phosphate + ocdca | cytosol | 3.1.1.5 | AZC_RS21900 | -
Lysophospholipase L2 (2-acylglycerophosphotidate, n-C16:1) | H2O + 2-hexadec-9-enoyl-sn-glycerol 3-phosphate <=> 2 H+ + Glycerol-3-phosphate + hexadecenoate | cytosol | 3.1.1.5 | AZC_RS21900 | -
glycerol-3-phosphate acyltransferase (C12:0) | Glycerol-3-phosphate + Dodecanoyl-ACP => ACP + 1-dodecanoyl-sn-glycerol 3-phosphate | cytosol | 2.3.1.15 | AZC_RS11880 and AZC_RS14735 | -
1-tetradecanoyl-sn-glycerol 3-phosphate O-acyltransferase (n-C12:0) | H+ + Dodecanoyl-ACP + 1-dodecanoyl-sn-glycerol 3-phosphate => ACP + 1,2-didodecanoyl-sn-glycerol 3-phosphate | cytosol | 2.3.1.51 | AZC_RS00040 | -
CDP-diacylglycerol synthetase (n-C12:0) | CTP + 1,2-didodecanoyl-sn-glycerol 3-phosphate <=> PPi + H+ + CDP-1,2-didodecanoylglycerol | cytosol | 2.7.7.41 | AZC_RS08810 | -
Phosphatidylserine syntase (n-C12:0) | L-Serine + CDP-1,2-didodecanoylglycerol => CMP + 2 H+ + phosphatidylserine didodecanoyl | cytosol | 2.7.8.8 | AZC_RS07775 | -
Phosphatidylserine decarboxylase (n-C12:0) | 2 H+ + phosphatidylserine didodecanoyl <=> CO2 + phosphatidylethanolamine didodecanoyl | cytosol | 4.1.1.65 | AZC_RS07770 | -
Phosphatidylglycerol synthase (n-C12:0) | Glycerol-3-phosphate + CDP-1,2-didodecanoylglycerol <=> CMP + Phosphatidylglycerophosphate didodecanoyl | cytosol | 2.7.8.5 | AZC_RS20355 | -
Phosphatidylglycerol synthase (n-C18:0) | Glycerol-3-phosphate + CDP-1,2-dioctadecanoylglycerol <=> CMP + Phosphatidylglycerophosphate dioctadecanoyl | cytosol | 2.7.8.5 | AZC_RS20355 | -
phosphatidylglycerol phosphate phosphatase (n-C18:0) | H2O + Phosphatidylglycerophosphate dioctadecanoyl => Phosphate + H+ + Phosphatidylglycerol dioctadecanoyl | cytosol | 3.1.3.27 | - | -
Lysophospholipase L2 (2-acylglycerophosphotidate, n-C16:0) | H2O + 2-hexadecanoyl-sn-glycerol 3-phosphate <=> 2 H+ + Glycerol-3-phosphate + Palmitate | cytosol | 3.1.1.5 | AZC_RS21900 | -
glycerol-3-phosphate acyltransferase (C14:0) | Glycerol-3-phosphate + Myristoyl-ACP => ACP + 1-tetradecanoyl-sn-glycerol 3-phosphate | cytosol | 2.3.1.15 | AZC_RS11880 and AZC_RS14735 | -
1-tetradecanoyl-sn-glycerol 3-phosphate O-acyltransferase (n-C14:0) | H+ + Myristoyl-ACP + 1-tetradecanoyl-sn-glycerol 3-phosphate => ACP + 1,2-ditetradecanoyl-sn-glycerol 3-phosphate | cytosol | 2.3.1.51 | AZC_RS00040 | -
CDP-diacylglycerol synthetase (n-C14:0) | CTP + 1,2-ditetradecanoyl-sn-glycerol 3-phosphate <=> PPi + H+ + CDP-1,2-ditetradecanoylglycerol | cytosol | 2.7.7.41 | AZC_RS08810 | -
Phosphatidylserine syntase (n-C14:0) | L-Serine + CDP-1,2-ditetradecanoylglycerol => CMP + 2 H+ + phosphatidylserine ditetradecanoyl | cytosol | 2.7.8.8 | AZC_RS07775 | -
Phosphatidylserine decarboxylase (n-C14:0) | 2 H+ + phosphatidylserine ditetradecanoyl <=> CO2 + phosphatidylethanolamine ditetradecanoyl | cytosol | 4.1.1.65 | AZC_RS07770 | -
Phosphatidylglycerol synthase (n-C14:0) | Glycerol-3-phosphate + CDP-1,2-ditetradecanoylglycerol <=> CMP + Phosphatidylglycerophosphate ditetradecanoyl | cytosol | 2.7.8.5 | AZC_RS20355 | -
Lysophospholipase L1 (2-acylglycerophosphotidate, n-C14:0) (periplasm) | H2O + 1-tetradecanoyl-sn-glycerol 3-phosphate <=> H+ + Glycerol-3-phosphate + Myristic acid | cytosol | 3.1.1.5 | AZC_RS21900 | -
glycerol-3-phosphate acyltransferase (C18:1) | 2 H+ + Glycerol-3-phosphate + Octadecenoyl-ACP => ACP + 1-octadec-11-enoyl-sn-glycerol 3-phosphate | cytosol | 2.3.1.15 | AZC_RS11880 and AZC_RS14735 | -
1-octadec-7-enoyl-sn-glycerol 3-phosphate O-acyltransferase (n-C18:1) | H+ + Octadecenoyl-ACP + 1-octadec-11-enoyl-sn-glycerol 3-phosphate => ACP + 1,2-dioctadec-11-enoyl-sn-glycerol 3-phosphate | cytosol | 2.3.1.51 | AZC_RS00040 | -
CDP-diacylglycerol synthetase (n-C18:1) | CTP + 1,2-dioctadec-11-enoyl-sn-glycerol 3-phosphate <=> PPi + H+ + CDP-1,2-dioctadec-11-enoylglycerol | cytosol | 2.7.7.41 | AZC_RS08810 | -
Phosphatidylserine syntase (n-C18:1) | L-Serine + CDP-1,2-dioctadec-11-enoylglycerol => CMP + 2 H+ + phosphatidylserine dioctadec-11-enoyl | cytosol | 2.7.8.8 | AZC_RS07775 | -
Phosphatidylserine decarboxylase (n-C18:1) | 2 H+ + phosphatidylserine dioctadec-11-enoyl <=> CO2 + phosphatidylethanolamine dioctadec-11-enoyl | cytosol | 4.1.1.65 | AZC_RS07770 | -
Phosphatidylglycerol synthase (n-C14:1) | Glycerol-3-phosphate + CDP-1,2-ditetradec-7-enoylglycerol <=> CMP + Phosphatidylglycerophosphate ditetradec-7-enoyl | cytosol | 2.7.8.5 | AZC_RS20355 | -
Lysophospholipase L2 (2-acylglycerophosphotidate, n-C14:0) | H2O + 2-tetradecanoyl-sn-glycerol 3-phosphate <=> 2 H+ + Glycerol-3-phosphate + Myristic acid | cytosol | 3.1.1.5 | AZC_RS21900 | -
glycerol-3-phosphate acyltransferase (C14:1) | 2 H+ + Glycerol-3-phosphate + Tetradecenoyl-ACP => ACP + 1-tetradec-7-enoyl-sn-glycerol 3-phosphate | cytosol | 2.3.1.15 | AZC_RS11880 and AZC_RS14735 | -
Lysophospholipase L1 (2-acylglycerophosphotidate, n-C14:1) (periplasm) | H2O + 1-tetradec-7-enoyl-sn-glycerol 3-phosphate => 2 H+ + Glycerol-3-phosphate + tetradecenoate | cytosol | 3.1.1.5 | AZC_RS21900 | -
glycerol-3-phosphate acyltransferase (C16:1) | 2 H+ + Glycerol-3-phosphate + Hexadecenoyl-ACP => ACP + 1-hexadec-9-enoyl-sn-glycerol 3-phosphate | cytosol | 2.3.1.15 | AZC_RS11880 and AZC_RS14735 | -
1-hexadec-7-enoyl-sn-glycerol 3-phosphate O-acyltransferase (n-C16:1) | H+ + Hexadecenoyl-ACP + 1-hexadec-9-enoyl-sn-glycerol 3-phosphate => ACP + 1,2-dihexadec-9-enoyl-sn-glycerol 3-phosphate | cytosol | 2.3.1.51 | AZC_RS00040 | -
CDP-diacylglycerol synthetase (n-C16:1) | CTP + 1,2-dihexadec-9-enoyl-sn-glycerol 3-phosphate <=> PPi + H+ + CDP-1,2-dihexadec-9-enoylglycerol | cytosol | 2.7.7.41 | AZC_RS08810 | -
Phosphatidylserine syntase (n-C16:1) | L-Serine + CDP-1,2-dihexadec-9-enoylglycerol => CMP + 2 H+ + phosphatidylserine dihexadec-9-enoyl | cytosol | 2.7.8.8 | AZC_RS07775 | -
Phosphatidylserine decarboxylase (n-C16:1) | 2 H+ + phosphatidylserine dihexadec-9-enoyl <=> CO2 + phosphatidylethanolamine dihexadec-9enoyl | cytosol | 4.1.1.65 | AZC_RS07770 | -
Phosphatidylglycerol synthase (n-C16:1) | Glycerol-3-phosphate + CDP-1,2-dihexadec-9-enoylglycerol <=> CMP + Phosphatidylglycerophosphate dihexadec-9-enoyl | cytosol | 2.7.8.5 | AZC_RS20355 | -
Lysophospholipase L1 (2-acylglycerophosphotidate, n-C16:1) (periplasm) | H2O + 1-hexadec-9-enoyl-sn-glycerol 3-phosphate <=> 2 H+ + Glycerol-3-phosphate + hexadecenoate | cytosol | 3.1.1.5 | AZC_RS21900 | -
glycerol-3-phosphate acyltransferase (C16:0) | 2 H+ + Glycerol-3-phosphate + Palmitoyl-ACP => ACP + 1-hexadecanoyl-sn-glycerol 3-phosphate | cytosol | 2.3.1.15 | AZC_RS11880 and AZC_RS14735 | -
1-hexadecanoyl-sn-glycerol 3-phosphate O-acyltransferase (n-C16:0) | H+ + Palmitoyl-ACP + 1-hexadecanoyl-sn-glycerol 3-phosphate => ACP + 1,2-dihexadecanoyl-sn-glycerol 3-phosphate | cytosol | 2.3.1.51 | AZC_RS00040 | -
CDP-diacylglycerol synthetase (n-C16:0) | CTP + 1,2-dihexadecanoyl-sn-glycerol 3-phosphate <=> PPi + H+ + CDP-1,2-dihexadecanoylglycerol | cytosol | 2.7.7.41 | AZC_RS08810 | -
Phosphatidylserine syntase (n-C16:0) | L-Serine + CDP-1,2-dihexadecanoylglycerol => CMP + 2 H+ + phosphatidylserine dihexadecanoyl | cytosol | 2.7.8.8 | AZC_RS07775 | -
Phosphatidylserine decarboxylase (n-C16:0) | 2 H+ + phosphatidylserine dihexadecanoyl <=> CO2 + phosphatidylethanolamine dihexadecanoyl | cytosol | 4.1.1.65 | AZC_RS07770 | -
Lysophospholipase L1 (2-acylglycerophosphoglycerol, n-C16:1) (periplasm) | H2O + 1-Acyl-sn-glycero-3-phosphoglycerol hexadec-9-enoyl <=> H+ + Glycerophosphoglycerol + hexadecenoate | cytosol | 3.1.1.5 | AZC_RS21900 | -
Glycerophosphodiester phosphodiesterase (Glycerophosphoglycerol) | H2O + Glycerophosphoglycerol => H+ + Glycerol-3-phosphate + Glycerol | cytosol | 3.1.4.46 | AZC_RS12000 | -
Lysophospholipase L2 (2-acylglycerophosphoglycerol, n-C12:0) | H2O + 2-Acyl-sn-glycero-3-phosphoglycerol dodecanoyl <=> H+ + ddca + Glycerophosphoglycerol | cytosol | 3.1.1.5 | AZC_RS21900 | -
Lysophospholipase L1 (2-acylglycerophosphoethanolamine, n-C12:0) (periplasm) | H2O + 1-Acyl-sn-glycero-3-phosphoethanolamine dodecanoyl <=> H+ + Glycerophosphoethanolamine + ddca | cytosol | 3.1.1.5 | AZC_RS21900 | -
Lysophospholipase L2 (2-acylglycerophosphoethanolamine, n-C18:1) | H2O + 2-Acyl-sn-glycero-3-phosphoethanolamine octadec-11-enoyl <=> H+ + Glycerophosphoethanolamine + octadecenoate | cytosol | 3.1.1.5 | AZC_RS21900 | -
Lysophospholipase L2 (2-acylglycerophosphoethanolamine, n-C14:0) | H2O + 2-Acyl-sn-glycero-3-phosphoethanolamine tetradecanoyl <=> H+ + Glycerophosphoethanolamine + Myristic acid | cytosol | 3.1.1.5 | AZC_RS21900 | -
Lysophospholipase L2 (2-acylglycerophosphoethanolamine, n-C18:0) | H2O + 2-Acyl-sn-glycero-3-phosphoethanolamine (n-C18:0) <=> H+ + Glycerophosphoethanolamine + ocdca | cytosol | 3.1.1.5 | AZC_RS21900 | -
Lysophospholipase L1 (2-acylglycerophosphoethanolamine, n-C14:0) (periplasm) | H2O + 1-Acyl-sn-glycero-3-phosphoethanolamine tetradecanoyl <=> H+ + Glycerophosphoethanolamine + Myristic acid | cytosol | 3.1.1.5 | AZC_RS21900 | -
sn-Glycero-3-phosphoethanolamine glycerophosphohydrolase | H2O + Glycerophosphoethanolamine => H+ + Glycerol-3-phosphate + Aminoethanol | cytosol | 3.1.4.2, 3.1.4.46 | AZC_RS12000 | -
ethanolamine ammonia-lyase (acetaldehyde-forming) | Aminoethanol => NH3 + Acetaldehyde | cytosol | 4.3.1.7 | AZC_RS18335 or AZC_RS18340 | -
Lysophospholipase L1 (2-acylglycerophosphoethanolamine, n-C16:0) (periplasm) | H2O + 1-Acyl-sn-glycero-3-phosphoethanolamine hexadecanoyl <=> H+ + Palmitate + Glycerophosphoethanolamine | cytosol | 3.1.1.5 | AZC_RS21900 | -
Lysophospholipase L1 (2-acylglycerophosphoglycerol, n-C16:0) (periplasm) | H2O + 1-Acyl-sn-glycero-3-phosphoglycerol hexadecanoyl <=> H+ + Palmitate + Glycerophosphoglycerol | cytosol | 3.1.1.5 | AZC_RS21900 | -
Lysophospholipase L2 (2-acylglycerophosphoglycerol, n-C16:0) | H2O + 2-Acyl-sn-glycero-3-phosphoglycerol hexadecanoyl <=> H+ + Palmitate + Glycerophosphoglycerol | cytosol | 3.1.1.5 | AZC_RS21900 | -
Lysophospholipase L1 (2-acylglycerophosphoglycerol, n-C18:0) (periplasm) | H2O + 1-Acyl-sn-glycero-3-phosphoglycerol octadecanoyl <=> H+ + ocdca + Glycerophosphoglycerol | cytosol | 3.1.1.5 | AZC_RS21900 | -
Lysophospholipase L2 (2-acylglycerophosphoglycerol, n-C18:0) | H2O + 2-Acyl-sn-glycero-3-phosphoglycerol octadecanoyl <=> H+ + ocdca + Glycerophosphoglycerol | cytosol | 3.1.1.5 | AZC_RS21900 | -
Lysophospholipase L1 (2-acylglycerophosphoglycerol, n-C14:1) (periplasm) | H2O + 1-Acyl-sn-glycero-3-phosphoglycerol tetradec-7-enoyl <=> H+ + Glycerophosphoglycerol + tetradecenoate | cytosol | 3.1.1.5 | AZC_RS21900 | -
Lysophospholipase L2 (2-acylglycerophosphoglycerol, n-C14:0) | H2O + 2-Acyl-sn-glycero-3-phosphoglycerol tetradecanoyl <=> H+ + Glycerophosphoglycerol + Myristic acid | cytosol | 3.1.1.5 | AZC_RS21900 | -
Lysophospholipase L2 (2-acylglycerophosphoglycerol, n-C18:1) | H2O + 2-Acyl-sn-glycero-3-phosphoglycerol octadec-11-enoyl <=> H+ + Glycerophosphoglycerol + octadecenoate | cytosol | 3.1.1.5 | AZC_RS21900 | -
Lysophospholipase L1 (2-acylglycerophosphoglycerol, n-C12:0) (periplasm) | H2O + 1-Acyl-sn-glycero-3-phosphoglycerol dodecanoyl <=> H+ + ddca + Glycerophosphoglycerol | cytosol | 3.1.1.5 | AZC_RS21900 | -
Lysophospholipase L1 (2-acylglycerophosphoglycerol, n-C14:0) (periplasm) | H2O + 1-Acyl-sn-glycero-3-phosphoglycerol tetradecanoyl <=> H+ + Glycerophosphoglycerol + Myristic acid | cytosol | 3.1.1.5 | AZC_RS21900 | -
Lysophospholipase L1 (2-acylglycerophosphoglycerol, n-C18:1) (periplasm) | H2O + 1-Acyl-sn-glycero-3-phosphoglycerol octadec-11-enoyl <=> H+ + Glycerophosphoglycerol + octadecenoate | cytosol | 3.1.1.5 | AZC_RS21900 | -
Lysophospholipase L2 (2-acylglycerophosphoglycerol, n-C16:1) | H2O + 2-Acyl-sn-glycero-3-phosphoglycerol hexadec-9-enoyl <=> H+ + Glycerophosphoglycerol + hexadecenoate | cytosol | 3.1.1.5 | AZC_RS21900 | -
Lysophospholipase L2 (2-acylglycerophosphoethanolamine, n-C16:1) | H2O + 2-Acyl-sn-glycero-3-phosphoethanolamine hexadec-9-enoyl <=> H+ + Glycerophosphoethanolamine + hexadecenoate | cytosol | 3.1.1.5 | AZC_RS21900 | -
Lysophospholipase L1 (2-acylglycerophosphoethanolamine, n-C14:1) (periplasm) | H2O + 1-Acyl-sn-glycero-3-phosphoethanolamine tetradec-7-enoyl <=> H+ + Glycerophosphoethanolamine + tetradecenoate | cytosol | 3.1.1.5 | AZC_RS21900 | -
1-tetradec-7-enoyl-sn-glycerol 3-phosphate O-acyltransferase (n-C14:1) | H+ + Tetradecenoyl-ACP + 1-tetradec-7-enoyl-sn-glycerol 3-phosphate => ACP + 1,2-ditetradec-7-enoyl-sn-glycerol 3-phosphate | cytosol | 2.3.1.51 | AZC_RS00040 | -
CDP-diacylglycerol synthetase (n-C14:1) | CTP + 1,2-ditetradec-7-enoyl-sn-glycerol 3-phosphate <=> PPi + H+ + CDP-1,2-ditetradec-7-enoylglycerol | cytosol | 2.7.7.41 | AZC_RS08810 | -
Phosphatidylserine syntase (n-C14:1) | L-Serine + CDP-1,2-ditetradec-7-enoylglycerol => CMP + 2 H+ + phosphatidylserine ditetradec-7-enoyl | cytosol | 2.7.8.8 | AZC_RS07775 | -
Phosphatidylserine decarboxylase (n-C14:1) | 2 H+ + phosphatidylserine ditetradec-7-enoyl <=> CO2 + phosphatidylethanolamine ditetradec-7-enoyl | cytosol | 4.1.1.65 | AZC_RS07770 | -
1-octadecanoyl-sn-glycerol 3-phosphate O-acyltransferase (n-C18:0) | 2 H+ + Octadecanoyl-ACP + 1-octadecanoyl-sn-glycerol 3-phosphate => ACP + 1,2-dioctadecanoyl-sn-glycerol 3-phosphate | cytosol | 2.3.1.51 | AZC_RS00040 | -
CDP-diacylglycerol synthetase (n-C18:0) | CTP + 1,2-dioctadecanoyl-sn-glycerol 3-phosphate <=> PPi + H+ + CDP-1,2-dioctadecanoylglycerol | cytosol | 2.7.7.41 | AZC_RS08810 | -
Phosphatidylserine syntase (n-C18:0) | L-Serine + CDP-1,2-dioctadecanoylglycerol => CMP + 2 H+ + phosphatidylserine dioctadecanoyl | cytosol | 2.7.8.8 | AZC_RS07775 | -
Phosphatidylserine decarboxylase (n-C18:0) | 2 H+ + phosphatidylserine dioctadecanoyl <=> CO2 + phosphatidylethanolamine dioctadecanoyl | cytosol | 4.1.1.65 | AZC_RS07770 | -
sn-Glycero-3-phosphocholine glycerophosphohydrolase | H2O + Glycerophosphocholine => H+ + Glycerol-3-phosphate + Choline | cytosol | 3.1.4.2, 3.1.4.46 | AZC_RS12000 | -
Lysophospholipase L2 (2-acylglycerophosphoglycerol, n-C14:1) | H2O + 2-Acyl-sn-glycero-3-phosphoglycerol tetradec-7-enoyl => H+ + Glycerophosphoglycerol + tetradecenoate | cytosol | 3.1.1.5 | AZC_RS21900 | -
Lysophospholipase L2 (2-acylglycerophosphoethanolamine, n-C14:1) | H2O + 2-Acyl-sn-glycero-3-phosphoethanolamine tetradec-7-enoyl => H+ + Glycerophosphoethanolamine + tetradecenoate | cytosol | 3.1.1.5 | AZC_RS21900 | -
Lysophospholipase L1 (2-acylglycerophosphoethanolamine, n-C18:0) (periplasm) | H2O + H+ + L-2-Lysophosphatidylethanolamine => Glycerophosphoethanolamine + ocdca | cytosol | 3.1.1.5 | AZC_RS21900 | -
Lysophospholipase L2 (2-acylglycerophosphotidate, n-C14:1) | H2O + 2-tetradec-7-enoyl-sn-glycerol 3-phosphate => 2 H+ + Glycerol-3-phosphate + tetradecenoate | cytosol | 3.1.1.5 | AZC_RS21900 | -

Subsystem: Glycerophospholipid metabolism